AGORA 1.03 Bacillus altitudinis 41KF2b: Histidine metabolism
Organism: Bacillus altitudinis 41KF2b
15 reactions and 18 genes.

1. ATP phosphoribosyltransferase, EC 2.4.2.17
   ATP + 5-Phospho-alpha-D-ribose 1-diphosphate → Diphosphate + 1-(5-Phosphoribosyl)-ATP  (cytosol)
   Genes: g.239788.CDS.1302 or (unknown gene and g.239788.CDS.1428)

2. phosphoribosyl-ATP pyrophosphatase, EC 3.6.1.31
   H2O + 1-(5-Phosphoribosyl)-ATP → H+ + Diphosphate + 1-(5-Phosphoribosyl)-AMP  (cytosol)
   Genes: g.239788.CDS.1403 and g.239788.CDS.1403

3. phosphoribosyl-AMP cyclohydrolase, EC 3.5.4.19
   H2O + 1-(5-Phosphoribosyl)-AMP → 1-(5-Phosphoribosyl)-5-[(5-phosphoribosylamino)methylideneamino]imidazole-4-carboxamide  (cytosol)
   Genes: g.239788.CDS.1403 and g.239788.CDS.1403

4. 1-(5-phosphoribosyl)-5-[(5-phosphoribosylamino)methylideneamino)imidazole-4-carboxamide isomerase, EC 5.3.1.16
   1-(5-Phosphoribosyl)-5-[(5-phosphoribosylamino)methylideneamino]imidazole-4-carboxamide ⇌ 5-[(5-phospho-1-deoxyribulos-1-ylamino)methylideneamino]-1-(5-phosphoribosyl)imidazole-4-carboxamide  (cytosol)
   Genes: g.239788.CDS.1155

5. Imidazole-glycerol-3-phosphate synthase, EC 2.4.2.-, 4.1.3.-, 4.3.2.
   L-glutamine + 5-[(5-phospho-1-deoxyribulos-1-ylamino)methylideneamino]-1-(5-phosphoribosyl)imidazole-4-carboxamide → 5-Amino-1-(5-Phospho-D-ribosyl)imidazole-4-carboxamide + D-erythro-1-(Imidazol-4-yl)glycerol 3-phosphate + L-glutamate(1-) + H+  (cytosol)
   Genes: g.239788.CDS.1794 and g.239788.CDS.1253

6. imidazoleglycerol-phosphate dehydratase, EC 4.2.1.19
   D-erythro-1-(Imidazol-4-yl)glycerol 3-phosphate → H2O + 3-(Imidazol-4-yl)-2-oxopropyl phosphate  (cytosol)
   Genes: g.239788.CDS.1729 or g.239788.CDS.1266

7. Histidinol-phosphate aminotransferase (EC 2.6.1.9)
   2-Oxoglutarate + L-Histidinol phosphate ⇌ L-glutamate(1-) + 3-(Imidazol-4-yl)-2-oxopropyl phosphate  (cytosol)
   Genes: g.239788.CDS.2878 and g.239788.CDS.2878

8. histidinol-phosphatase, EC 3.1.3.15
   H2O + L-Histidinol phosphate → L-Histidinol + phosphate  (cytosol)
   Genes: g.239788.CDS.1195

9. histidinol dehydrogenase, EC 1.1.1.23
   H2O + L-Histidinol + 2 NAD+ → 3 H+ + L-histidine + 2 NADH  (cytosol)
   Genes: g.239788.CDS.1627

10. L-histidinol:NAD+ oxidoreductase
   L-Histidinol + NAD+ ⇌ H+ + L-Histidinal + NADH  (cytosol)
   Genes: g.239788.CDS.1627 or g.239788.CDS.1627

11. L-histidinal:NAD+ oxidoreductase
   H2O + L-Histidinal + NAD+ → 2 H+ + L-histidine + NADH  (cytosol)
   Genes: g.239788.CDS.1627 or g.239788.CDS.1627

12. Imidazole Acetaldeyde Dehydrogenase, EC 1.2.1.3
   H2O + imidazole-4-acetaldehyde + NAD+ → 2 H+ + imidazol-4-ylacetate + NADH  (cytosol)
   Genes: g.239788.CDS.2859 or g.239788.CDS.3569 or g.239788.CDS.2886

13. iad[c] amidohydrolase
   H2O + Indole-3-acetamide → indole-3-acetate + Ammonium  (cytosol)
   Genes: g.239788.CDS.2806 or g.239788.CDS.2897

14. Imidazolonepropionase, EC 3.5.2, 3.5.2.7
   4-Imidazolone-5-propanoate + H2O → N-Formimidoyl-L-glutamate + H+  (cytosol)
   Genes: g.239788.CDS.3432

15. formimidoylglutamase, EC 3.5.3.8
   N-Formimidoyl-L-glutamate + H2O + H+ → Formamide + L-glutamate(1-)  (cytosol)
   Genes: g.239788.CDS.3642